Biosynthesis of unsaturated fatty acids in Ligilactobacillus agilis
Subsystem of Lactobacillus agilis strain UMNLA2 (Tjmoutinho/Lactobacillus), a genome-scale metabolic model of Ligilactobacillus agilis. It holds 10 reactions and 1 gene.
The model file names no subsystems; reactions are grouped by the subsystem or pathway that their identifiers have in BiGG, VMH, KEGG or MetaCyc, so a group may be only a fragment of its pathway.

- H2O + alpha-Linolenoyl-CoA ⇌ CoA + 2 H+ + Linolenate in the cytosol. rxn11713 (EC 3.1.2.2), encoded by 1601_._15_._peg_._1889.
- H2O + (5Z,8Z,11Z,14Z,17Z)-Icosapentaenoyl-CoA ⇌ CoA + 2 H+ + Eicosapentaenoic acid in the cytosol. rxn11714 (EC 3.1.2.2), encoded by 1601_._15_._peg_._1889.
- H2O + Linoleoyl-CoA ⇌ CoA + 2 H+ + Linoleate in the cytosol. Linoleoyl-CoA hydrolase (EC 3.1.2.-, 3.1.2.2), encoded by 1601_._15_._peg_._1889.
- H2O + Oleoyl-CoA ⇌ CoA + 2 H+ + Oleate in the cytosol. Oleoyl-CoA hydrolase (EC 3.1.2.-, 3.1.2.2), encoded by 1601_._15_._peg_._1889.
- H2O + Arachidonyl-CoA ⇌ CoA + 2 H+ + Arachidonate in the cytosol. rxn11718 (EC 3.1.2.2), encoded by 1601_._15_._peg_._1889.
- H2O + Icosanoyl-CoA ⇌ CoA + 2 H+ + Arachidic acid in the cytosol. Icosanoyl-CoA hydrolase (EC 3.1.2.2), encoded by 1601_._15_._peg_._1889.
- H2O + (4Z,7Z,10Z,13Z,16Z,19Z)-Docosahexaenoyl-CoA ⇌ CoA + 2 H+ + Docosahexaenoic acid in the cytosol. rxn11715 (EC 3.1.2.2), encoded by 1601_._15_._peg_._1889.
- H2O + strcoa ⇌ CoA + H+ + ocdca in the cytosol. Stearoyl-CoA hydrolase (EC 3.1.2.2), encoded by 1601_._15_._peg_._1889.
- H2O + 8,11,14-Icosatrienoyl-CoA ⇌ CoA + 2 H+ + 8,11,14-Icosatrienoate in the cytosol. rxn11717 (EC 3.1.2.2), encoded by 1601_._15_._peg_._1889.
- H2O + gamma-Linolenoyl-CoA ⇌ CoA + 2 H+ + Gamolenic acid in the cytosol. rxn11716 (EC 3.1.2.2), encoded by 1601_._15_._peg_._1889.